# Cyanoamino acid metabolism - Treponema pallidum subsp. pertenue CDC2
KEGG pathway tpc00460
Organism: Treponema pallidum subsp. pertenue CDC2 (Prokaryotes > Bacteria > Spirochaetota > Treponema)
Genes are placed on KEGG's reference pathway by orthology. The organism may not use every step.
Class: Metabolism > Metabolism of other amino acids

Reactions:
  L-Aspartate => L-Asparagine. ATP + L-Aspartate + Ammonia <=> AMP + Diphosphate + L-Asparagine (R00483, EC 6.3.1.1). Catalysed by aspartate--ammonia ligase: asnA (TPECDC2_0556).
  Glycine <=> L-Serine. 5,10-Methylenetetrahydrofolate + Glycine + H2O <=> Tetrahydrofolate + L-Serine (R00945, EC 2.1.2.1). Catalysed by glycine hydroxymethyltransferase: glyA (TPECDC2_0329).
